Streptomycin biosynthesis in Microcoleus sp. PCC 7113
Subsystem of Path2Models BMID000000142283, a genome-scale metabolic model of Microcoleus sp. PCC 7113. It holds 6 reactions and 10 genes.
The model assigns no subsystems; reactions are grouped by the KEGG pathway of their KEGG reaction, so a group may be only a fragment of its pathway. Arrows are two-way because the pipeline did not curate directions.

1. ATP:D-glucose 6-phosphotransferase (MNXR2720_i), EC 2.7.1.1, 2.7.1.2
   H(+) + beta-D-glucose 6-phosphate(2-) + ADP ⇌ ATP + D-glucopyranose  (intracellular)
   Genes: Mic7113_5046 or Mic7113_6250
   KEGG R00299

2. 1D-myo-Inositol 3-phosphate phosphohydrolase (MNXR3546_i), EC 3.1.3.25
   H2O + 1D-myo-inositol 3-phosphate(2-) ⇌ myo-inositol + phosphate  (intracellular)
   Genes: Mic7113_0873 or Mic7113_2288
   KEGG R01187

3. dTDP-6-deoxy-L-talose:NADP+ 4-oxidoreductase (MNXR19172_i), EC 1.1.1.133, 1.1.1.134
   H(+) + dTDP-4-dehydro-6-deoxy-L-mannose(2-) + NADPH ⇌ NADP(+) + dTDP-6-deoxy-beta-L-mannose  (intracellular)
   Genes: Mic7113_2902 or Mic7113_6559
   KEGG R02776, R02777

4. dTDP-4-dehydro-6-deoxy-D-glucose 3,5-epimerase (MNXR20325_i), EC 5.1.3.13
   dTDP-4-dehydro-6-deoxy-L-mannose(2-) ⇌ dTDP-4-dehydro-6-deoxy-alpha-D-glucose  (intracellular)
   Genes: Mic7113_6560
   KEGG R06514

5. dTDPglucose 4,6-hydro-lyase (MNXR5009_i), EC 4.2.1.46
   H2O + dTDP-4-dehydro-6-deoxy-alpha-D-glucose ⇌ dTDP-alpha-D-glucose  (intracellular)
   Genes: Mic7113_4460 or Mic7113_6536
   KEGG R06513

6. dTTP:alpha-D-glucose-1-phosphate thymidylyltransferase (MNXR31449_i), EC 2.7.7.24, 2.7.7.33
   H(+) + diphosphate(3-) + dTDP-alpha-D-glucose ⇌ H(+) + dTTP(3-) + alpha-D-glucose 1-phosphate(2-)  (intracellular)
   Genes: Mic7113_6558
   KEGG R02328